AGORA2 Bacillus mycoides DSM 2048: Vitamin B2 metabolism
Organism: Bacillus mycoides DSM 2048
14 reactions and 15 genes.

- D-ribulose 5-phosphate(2-) => 3,4-dihydroxy-2-butanone 4-phosphate + Formate + proton in the cytosol. 3,4-Dihydroxy-2-butanone-4-phosphate synthase (EC 4.1.99.12), encoded by 526997.3.4436_6.peg.
- 4-(1-D-Ribitylamino)-5-aminouracil + 3,4-dihydroxy-2-butanone 4-phosphate => 6,7-Dimethyl-8-(1-D-ribityl)lumazine + 2 Water + hydrogenphosphate in the cytosol. riboflavin synthase (EC 2.5.1.9), encoded by 526997.3.4435_8.peg.
- 2 6,7-Dimethyl-8-(1-D-ribityl)lumazine => 4-(1-D-Ribitylamino)-5-aminouracil + Riboflavin in the cytosol. riboflavin synthase (EC 2.5.1.9), encoded by 526997.3.4437_10.peg.
- ATP + Riboflavin => ADP + FMN + proton in the cytosol. Riboflavin Kinase (EC 2.7.1.26), encoded by 526997.3.4085_17_19.peg.
- ATP + FMN + proton => Flavin adenine dinucleotide oxidized + Diphosphate in the cytosol. FMN Adenylyltransferase (EC 2.7.7.2), encoded by 526997.3.4085_17_19.peg.
- 4 Fe2+ + 4 proton + O2 => 4 Fe3+ + 2 Water in the cytosol. Ferroxidase (EC 1.16.3.1), encoded by g.2087.peg.4607 or g.2087.peg.1239.
- GTP + 3 Water => 2,5-Diamino-6-hydroxy-4-(5-phosphoribosylamino)-pyrimidine + Formate + 2 proton + Diphosphate in the cytosol. GTP cyclohydrolase II (EC 3.5.4.25), encoded by 526997.3.4436_6.peg.
- 2,5-Diamino-6-hydroxy-4-(5-phosphoribosylamino)-pyrimidine + Water + proton => 5-Amino-6-(5-phosphoribosylamino)uracil + Ammonium in the cytosol. diaminohydroxyphosphoribosylaminopyrimidine deaminase (EC 3.5.4.26), encoded by g.2087.peg.3043 and g.2087.peg.3043.
- 5-Amino-6-(5-phosphoribosylamino)uracil + proton + Nicotinamide adenine dinucleotide phosphate - reduced => 5-Amino-6-(5-phosphoribitylamino)uracil + Nicotinamide adenine dinucleotide phosphate in the cytosol. 5-amino-6-(5-phosphoribosylamino)uracil reductase (EC 1.1.1.193), encoded by 526997.3.4438_2_5.peg.
- 5-Amino-6-(5-phosphoribitylamino)uracil + Water => 4-(1-D-Ribitylamino)-5-aminouracil + hydrogenphosphate in the cytosol. pyrimidine phosphatase (EC 3.1.3.-), no gene assigned.
- GTP + 3 Water => 2,5-Diamino-6-(ribosylamino)-4-(3H)-pyrimidinone 5-phosphate + Formate + 2 proton + Diphosphate in the cytosol. GTP cyclohydrolase II (25drapp) (EC 3.5.4.25), encoded by 526997.3.peg.4436.
- 2,5-Diamino-6-(ribosylamino)-4-(3H)-pyrimidinone 5-phosphate + Water + proton => 5-Amino-6-(5-phosphoribosylamino)uracil + Ammonium in the cytosol. diaminohydroxyphosphoribosylaminopryrimidine deaminase (25drapp) (EC 3.5.4.26), encoded by 526997.3.4438_2_5.peg.
- ATP + GTP => AMP + Guanosine 3-diphosphate 5-triphosphate + proton in the cytosol. GTP diphosphokinase (EC 2.7.6.5), encoded by g.2087.peg.4518 or (g.2087.peg.5714 or g.2087.peg.246).
- Water + NMN => hydrogenphosphate + N-Ribosylnicotinamide in the cytosol. 5-Nucleotidase (dTMP) (EC 3.1.3.35, 3.1.3.5, 3.1.3.89), encoded by g.2087.peg.3696 or g.2087.peg.3024 or g.2087.peg.5702.